AGORA2 Cutibacterium acnes HL110PA1: Xenobiotics metabolism
Organism: Cutibacterium acnes HL110PA1
31 reactions and 26 genes.

reaction | equation | compartment | EC | gene rule | PMID
alcophosphamide:NAD+ oxidoreductase | Aldophosphamide + H+ + NADH <-> Alcophosphamide + NAD+ | cytosol | - | HMPREF9575_RS04640 or HMPREF9575_RS02450 or HMPREF9575_RS07110 or WP_002525929.1 or HMPREF9575_RS08870 or WP_002515577.1 | -
2-carboxybenzaldehyde dehydrogenase | H2O + NAD+ + o-Formylbenzoic acid <-> 2 H+ + NADH + Phthalate | cytosol | - | HMPREF9575_RS06055 or WP_002525975.1 | -
cis-1,2-dihydronaphthalene-1,2-diol:NAD+ 1,2-oxidoreductase | cis-1,2-Dihydroxy-1,2-dihydro-8-methylnaphthalene + NAD+ <-> 1,2-Dihydroxy-8-methylnaphthalene + H+ + NADH | cytosol | - | WP_002526437.1 | -
Acetyl-CoA:chloramphenicol O3-acetyltransferase | Acetyl-CoA + Chloramphenicol <-> Chloramphenicol 3-acetate + CoA | cytosol | - | HMPREF9575_RS03160 | -
cis-1,2-dihydronaphthalene-1,2-diol:NAD+ 1,2-oxidoreductase | cis-1,2-Dihydroxy-1,2-dihydro-7-hydroxymethylnaphthalene + NAD+ <-> 1,2-Dihydroxy-7-hydroxymethylnaphthalene + H+ + NADH | cytosol | - | WP_002526437.1 | -
cis-1,2-dihydronaphthalene-1,2-diol:NAD+ 1,2-oxidoreductase | cis-1,2-Dihydronaphthalene-1,2-diol + NAD+ <-> Naphthalene-1,2-Diol + H+ + NADH | cytosol | - | WP_002526437.1 | -
cis-3-Chloro-2-propene-1-ol:NAD+ oxidoreductase | cis-3-Chloro-2-propene-1-ol + NAD+ <-> cis-3-Chloroallyl aldehyde + H+ + NADH | cytosol | - | HMPREF9575_RS02450 or HMPREF9575_RS04640 or HMPREF9575_RS08870 or WP_002525929.1 or HMPREF9575_RS07110 or WP_002515577.1 | -
Cyromazine hydrolase | Cyclopropylmelamine + H2O + H+ <-> N-Cyclopropylammeline + Ammonium | cytosol | - | HMPREF9575_RS08405 | -
N-Cyclopropylammeline Hydrolase | N-Cyclopropylammeline + H2O + H+ <-> N-Cyclopropylammelide + Ammonium | cytosol | - | HMPREF9575_RS08405 | -
N-Cyclopropylammelide Hydrolase | N-Cyclopropylammelide + H2O + H+ <-> Cyanuric acid + Cyclopropylamine | cytosol | - | HMPREF9575_RS08405 | -
Dichloromethane chloride-lyase (chloride-hydrolysing) | Dichloromethane + H2O <-> 2 Hydrochloric Acid + formaldehyde | cytosol | - | HMPREF9575_RS05475 | -
formaldehyde:NAD+ oxidoreductase (mycothiol-formylating) | formaldehyde + Mycothiol + NAD+ <-> H+ + NADH + S-Formylmycothiol | cytosol | - | HMPREF9575_RS06055 or WP_002525975.1 | -
5-deoxy-5-fluorocytidine aminohydrolase | 5-Deoxy-5-fluorocytidine + H2O + H+ <-> 5-Deoxy-5-fluorouridine + Ammonium | cytosol | - | HMPREF9575_RS07300 | -
2,6-dioxo-6-phenylhexanoate:NADP+ delta2-oxidoreductase | 2,6-Dioxo-6-phenylhexanoate + NADP+ <-> 2,6-Dioxo-6-phenylhexa-3-enoate + H+ + NADPH | cytosol | - | HMPREF9575_RS03100 | -
5-fluorouridine monophosphate:diphosphate phospho-alpha-D-ribosyl-transferase | 5-Fluorouracil + H+ + 5-Phospho-alpha-D-ribose 1-diphosphate <-> 5-Fluorouridine monophosphate + Diphosphate | cytosol | - | WP_002515373.1 or WP_002519427.1 or HMPREF9575_RS08295 | -
ATP:guanidinoethyyl-methyl-phosphate phosphotransferase | ATP + Guanidinoethyl methyl phosphate <-> ADP + H+ + N-Phosphoguanidinoethyl methyl phosphate | cytosol | - | HMPREF9575_RS06160 | -
3-(hydroxyamino)phenol hydroxymutase | 3-Hydroxyaminophenol <-> Aminohydroquinone | cytosol | - | WP_002526092.1 | -
Trichloroethanol:NAD+ Oxidoreductase | Chloral Hydrate + H+ + NADH -> Trichloroethanol + H2O + NAD+ | cytosol | 1.1.1.1 | HMPREF9575_RS07110 or WP_002525929.1 or HMPREF9575_RS08870 or HMPREF9575_RS04640 or HMPREF9575_RS02450 or WP_002515577.1 | -
4-Hydroxymethylsalicylaldehyde: NAD+ Oxidoreductase | 2-Hydroxy-4-hydroxymethyl-benzaldehyde + H2O + NAD+ <-> 4-Hydroxymethylsalicylate + 2 H+ + NADH | cytosol | - | WP_002525975.1 or HMPREF9575_RS06055 | -
1-Hydroxy-2-naphthaldehyde: NAD+ Oxidoreductase | 1-Hydroxy-2-naphthaldehyde + H2O + NAD+ <-> 1-Hydroxy-2-naphthoate + 2 H+ + NADH | cytosol | - | WP_002525975.1 or HMPREF9575_RS06055 | -
4-hydroxy-5-phenyltetrahydro-1,3-oxazin-2-one:NAD+ oxidoreductase | 4-Hydroxy-5-phenyltetrahydro-1,3-oxazin-2-one + NAD+ <-> 5-Phenyl-1,3-oxazinane-2,4-dione + H+ + NADH | cytosol | - | HMPREF9575_RS04640 or HMPREF9575_RS02450 or WP_002525929.1 or HMPREF9575_RS07110 or HMPREF9575_RS08870 or WP_002515577.1 | -
ATP:5-methyldeoxycytidine-5-phosphate phosphotransferase | ATP + Deoxy-5-methylcytidylate <-> 5-Methyldeoxycytidine diphosphate + ADP | cytosol | - | WP_002519292.1 | -
3-Methylsalicylaldehyde: NAD+ Oxidoreductase | H2O + 2-Hydroxy-3-methylbenzaldehyde + NAD+ <-> 3-Methylsalicylate + 2 H+ + NADH | cytosol | - | HMPREF9575_RS06055 or WP_002525975.1 | -
1-Naphthaldehyde: NAD+ Oxidoreductase | 1-Naphthaldehyde + H2O + NAD+ <-> alpha-Naphthoic acid + 2 H+ + NADH | cytosol | - | HMPREF9575_RS06055 or WP_002525975.1 | -
2-Naphthaldehyde: NAD+ Oxidoreductase | 2-Naphthaldehyde + H2O + NAD+ <-> beta-Naphthoic acid + 2 H+ + NADH | cytosol | - | HMPREF9575_RS06055 or WP_002525975.1 | -
Pentanamide amidohydrolase | H2O + Pentanamide <-> Valeric Acid + Ammonium | cytosol | - | WP_002519980.1 or WP_002513006.1 | -
2-phenyl-1,3-propanediol monocarbamate:NAD+ oxidoreductase | 2-Phenyl-1,3-propanediol monocarbamate + NAD+ <-> 3-Carbamoyl-2-phenylpropionaldehyde + H+ + NADH | cytosol | - | HMPREF9575_RS08870 or HMPREF9575_RS07110 or WP_002525929.1 or HMPREF9575_RS02450 or HMPREF9575_RS04640 or WP_002515577.1 | -
Styrene-oxide isomerase | Styrene oxide <-> phenylacetaldehyde | cytosol | - | WP_002515075.1 | -
trans-3-Chloro-2-propene-1-ol:NAD+ oxidoreductase | NAD+ + trans-3-Chloro-2-propene-1-ol <-> H+ + NADH + trans-3-Chloroallyl aldehyde | cytosol | - | WP_002515577.1 or HMPREF9575_RS02450 or HMPREF9575_RS04640 or HMPREF9575_RS08870 or WP_002525929.1 or HMPREF9575_RS07110 | -
6-thioinosine 5-monophosphate:NAD+ oxidoreductase | 6-Thioinosine 5-monophosphate + H2O + NAD+ <-> 6-Thioxanthine 5-monophosphate + H+ + NADH | cytosol | - | WP_002516050.1 | -
ATP:viomycin O-phosphotransferase | ATP + Viomycin <-> ADP + H+ + O-Phosphoviomycin | cytosol | - | WP_002515033.1 or WP_002516137.1 | -